COA SYNTHESIS in Escherichia coli 042
Subsystem of Escherichia coli 042 (maitevs/proyecto_redes), a genome-scale metabolic model of Escherichia coli 042. It holds 4 reactions and 4 genes.
The model file names no subsystems; reactions are grouped by the subsystem or pathway that their identifiers have in BiGG, VMH, KEGG or MetaCyc, so a group may be only a fragment of its pathway.

- ATP-energy + Pantetheine ⇌ ADP + Proton + Pantetheine 4-phosphate in the cytosol. ATP:Pantothenate 4-Phosphotransferase, encoded by 216592.3.4508_7.peg.
- ATP-energy + Proton + Pantetheine 4-phosphate → Dephospho-CoA + Diphosphate in the cytosol. Phosphopantetheine Adenylyltransferase (Ec 2.7.7.3), encoded by 216592.3.4093_15.peg.
- D-4-Phosphopantothenate + CTP + L-cysteine → N-((R)-4-Phosphopantothenoyl)-L-cysteine + CMP + Proton + Diphosphate in the cytosol. (R)-4-Phosphopantothenate:L-Cysteine Ligase Ec:6.3.2.5, encoded by 216592.3.4098.peg.
- 2-Dehydropantoate ⇌ 3-methyl-2-oxobutanoate + Formaldehyde in the cytosol. 2 dehydropantoate formaldehyde lyase 3 methyl 2 oxobutanoate forming, encoded by EC042_RS23355.